One subsystem of Model Exported from COBRA Toolbox (emilpaulitz/PCM), a genome-scale metabolic model of Arabidopsis thaliana: 8 reactions and 8 genes.

1. APS reductase, EC 1.8.4.9
   2 Glutathione + Adenosine 5-phosphosulfate + 1.67513 prot_P92981 -> Adenosine 5-monophosphate + 2 H+, proton + Sulfite + Glutathione disulfide  (chloroplast)
   Genes: APR2

2. ATP sulfurylase, EC 2.7.7.4
   Adenosine 5-triphosphate + H+, proton + Sulfate + 7.06135 prot_Q43870 -> Diphosphate, Pyrophosphate + Adenosine 5-phosphosulfate  (chloroplast)
   Genes: APS2

3. APS reductase, EC 1.8.4.9
   2 Glutathione + Adenosine 5-phosphosulfate + 1.71012 prot_P92979 -> Adenosine 5-monophosphate + 2 H+, proton + Sulfite + Glutathione disulfide  (chloroplast)
   Genes: APR1

4. ATP sulfurylase, EC 2.7.7.4
   Adenosine 5-triphosphate + H+, proton + Sulfate + 6.77449 prot_Q9LIK9 -> Diphosphate, Pyrophosphate + Adenosine 5-phosphosulfate  (chloroplast)
   Genes: APS1

5. APS reductase, EC 1.8.4.9
   2 Glutathione + Adenosine 5-phosphosulfate + 1.67642 prot_P92980 -> Adenosine 5-monophosphate + 2 H+, proton + Sulfite + Glutathione disulfide  (chloroplast)
   Genes: APR3

6. ATP sulfurylase, EC 2.7.7.4
   Adenosine 5-triphosphate + H+, proton + Sulfate + 6.84966 prot_O23324 -> Diphosphate, Pyrophosphate + Adenosine 5-phosphosulfate  (chloroplast)
   Genes: APS3

7. ATP sulfurylase, EC 2.7.7.4
   Adenosine 5-triphosphate + H+, proton + Sulfate + 6.8623 prot_Q9S7D8 -> Diphosphate, Pyrophosphate + Adenosine 5-phosphosulfate  (chloroplast)
   Genes: APS4

8. SO3 reductase, EC 1.8.7.1
   7 H+, proton + Sulfite + 6 Reduced ferredoxin + 2.19628 prot_Q9LZ66 -> 3 H2O, water + 6 Oxidized ferredoxin + Hydrosulfide  (chloroplast)
   Genes: SIR

Genes: APR2, APR1, APR3, APS2, APS1, APS3, APS4, SIR

Subsystem: sulfur assimilation